Energy Metabolism in Turicimonas muris YL45
Subsystem of EMBL GEMs Turicimonas muris YL45, a genome-scale metabolic model of Turicimonas muris YL45. It holds 3 reactions and 4 genes.
The model file names no subsystems; reactions are grouped by the subsystem or pathway that their identifiers have in BiGG, VMH, KEGG or MetaCyc, so a group may be only a fragment of its pathway.

1. Quinon:iron(III) oxidoreductase
   2 Fe3+ [extracellular space] + Ubiquinol [cytosol] -> 2 Fe2+ [extracellular space] + 2 H+ [extracellular space] + Ubiquinone [cytosol]

2. Hydrogenase (menaquinone8: 2 protons)
   2 H+ [cytosol] + H2 [cytosol] + Menaquinone 8 [cytosol] -> Menaquinol 8 [cytosol] + 2 H+ [extracellular space]
   Genes: I5Q81_RS02855 and cybH and I5Q81_RS02850

3. NADH dehydrogenase
   3 H+ [cytosol] + NADH [cytosol] + Ubiquinone [cytosol] -> NAD+ [cytosol] + 2 H+ [extracellular space] + Ubiquinol [cytosol]
   Genes: I5Q81_RS00975

Genes: I5Q81_RS02855, cybH, I5Q81_RS02850, I5Q81_RS00975